One carbon pool by folate - Francisella tularensis subsp. tularensis NE061598
KEGG pathway ftr00670
Organism: Francisella tularensis subsp. tularensis NE061598 (Prokaryotes > Bacteria > other Gammaproteobacteria > Francisella)
Genes are placed on KEGG's reference pathway by orthology. The organism may not use every step.
Class: Metabolism > Metabolism of cofactors and vitamins

C1-unit interconversion, prokaryotes (module M00140, partly present)
1. Tetrahydrofolate <=> 5,10-Methylenetetrahydrofolate. 5,10-Methylenetetrahydrofolate + Glycine + H2O <=> Tetrahydrofolate + L-Serine (R00945, EC 2.1.2.1). Catalysed by glycine hydroxymethyltransferase: glyA (NE061598_07180).
2. 5,10-Methylenetetrahydrofolate <=> 5,10-Methenyltetrahydrofolate. 5,10-Methylenetetrahydrofolate + NADP+ <=> 5,10-Methenyltetrahydrofolate + NADPH (R01220, EC 1.5.1.5). Catalysed by methylenetetrahydrofolate dehydrogenase (NADP+) / methenyltetrahydrofolate cyclohydrolase: NE061598_05125.
3. 5,10-Methenyltetrahydrofolate <=> 10-Formyltetrahydrofolate. 5,10-Methenyltetrahydrofolate + H2O <=> 10-Formyltetrahydrofolate + H+ (R01655, EC 3.5.4.9). Catalysed by methylenetetrahydrofolate dehydrogenase (NADP+) / methenyltetrahydrofolate cyclohydrolase: NE061598_05125.
4. 10-Formyltetrahydrofolate <=> Tetrahydrofolate. Reaction R00943. No gene is listed for this step.

Further reactions
L-Methionine => S-Adenosyl-L-methionine. Orthophosphate + Diphosphate + S-Adenosyl-L-methionine <=> ATP + L-Methionine + H2O (R00177, EC 2.5.1.6). Catalysed by S-adenosylmethionine synthetase: NE061598_00850.
Tetrahydrofolate <=> 5,10-Methylenetetrahydrofolate. [Protein]-S8-aminomethyldihydrolipoyllysine + Tetrahydrofolate <=> Dihydrolipoylprotein + 5,10-Methylenetetrahydrofolate + Ammonia (R04125, EC 2.1.2.10). Catalysed by glycine cleavage system T protein (aminomethyltransferase): gcvT (NE061598_02270).
5,10-Methylenetetrahydrofolate <=> Dihydrofolate. dUMP + 5,10-Methylenetetrahydrofolate <=> Dihydrofolate + dTMP (R02101, EC 2.1.1.45). Catalysed by thymidylate synthase: thyA (NE061598_07115).
Dihydrofolate <=> Tetrahydrofolate. Tetrahydrofolate + NAD+ <=> Dihydrofolate + NADH + H+ (R00936, EC 1.5.1.3). Catalysed by dihydrofolate reductase: NE061598_01750.
Dihydrofolate <=> Tetrahydrofolate. Tetrahydrofolate + NADP+ <=> Dihydrofolate + NADPH + H+ (R00939, EC 1.5.1.3). Catalysed by dihydrofolate reductase: NE061598_01750.
5,10-Methenyltetrahydrofolate => Folinic acid. Folinic acid <=> 5,10-Methenyltetrahydrofolate + H2O (R02300, EC 2.1.2.10). Catalysed by glycine cleavage system T protein (aminomethyltransferase): gcvT.
Folinic acid => 5,10-Methenyltetrahydrofolate. ATP + Folinic acid + H+ <=> ADP + Orthophosphate + 5,10-Methenyltetrahydrofolate (R02301, EC 6.3.3.2). Catalysed by 5-formyltetrahydrofolate cyclo-ligase: NE061598_07065.
5,10-Methenyltetrahydrofolate => Tetrahydrofolate. 5'-Phosphoribosylglycinamide + 5,10-Methenyltetrahydrofolate + H2O <=> 5'-Phosphoribosyl-N-formylglycinamide + Tetrahydrofolate (R04326, EC 2.1.2.2). Catalysed by phosphoribosylglycinamide formyltransferase 1: NE061598_05140.
10-Formyltetrahydrofolate <=> Tetrahydrofolate. 10-Formyltetrahydrofolate + 5'-Phosphoribosylglycinamide <=> Tetrahydrofolate + 5'-Phosphoribosyl-N-formylglycinamide (R04325, EC 2.1.2.2). Catalysed by phosphoribosylglycinamide formyltransferase 1: NE061598_05140.
10-Formyltetrahydrofolate <=> Tetrahydrofolate. 10-Formyltetrahydrofolate + 1-(5'-Phosphoribosyl)-5-amino-4-imidazolecarboxamide <=> Tetrahydrofolate + 1-(5'-Phosphoribosyl)-5-formamido-4-imidazolecarboxamide (R04560, EC 2.1.2.3). Catalysed by phosphoribosylaminoimidazolecarboxamide formyltransferase / IMP cyclohydrolase: NE061598_01160.
Folate => Tetrahydrofolate. Tetrahydrofolate + 2 NAD+ <=> Folate + 2 NADH + 2 H+ (R00937, EC 1.5.1.3). Catalysed by dihydrofolate reductase: NE061598_01750.
Folate => Tetrahydrofolate. Tetrahydrofolate + 2 NADP+ <=> Folate + 2 NADPH + 2 H+ (R00940, EC 1.5.1.3). Catalysed by dihydrofolate reductase: NE061598_01750.
Folate <=> Dihydrofolate. Dihydrofolate + NAD+ <=> Folate + NADH + H+ (R02235, EC 1.5.1.3). Catalysed by dihydrofolate reductase: NE061598_01750.
Folate <=> Dihydrofolate. Dihydrofolate + NADP+ <=> Folate + NADPH + H+ (R02236, EC 1.5.1.3). Catalysed by dihydrofolate reductase: NE061598_01750.

Other genes on the map
NE061598_02280: glycine dehydrogenase subunit 1 [K00282; EC 1.4.4.2]
NE061598_02285: glycine dehydrogenase subunit 2 [K00283; EC 1.4.4.2]
NE061598_08290: dihydrolipoamide dehydrogenase [K00382; EC 1.8.1.4]
NE061598_02275: glycine cleavage system H protein [K02437]
NE061598_04650: glycine cleavage system protein H [K02437]

Modules complete in this genome
Glycine cleavage system (M00621)
